One subsystem of 84521.0 (lanl/friendlyNets), a genome-scale metabolic model of Dolosicoccus paucivorans: 7 reactions and 10 genes.
The model file names no subsystems; reactions are grouped by the subsystem or pathway that their identifiers have in BiGG, VMH, KEGG or MetaCyc, so a group may be only a fragment of its pathway.

1. UDPglucose 4-epimerase, EC 5.1.3.2
   UDP-glucose <-> UDP-galactose  (cytosol)
   Genes: WP_102227510.1

2. sucrose glucohydrolase, EC 3.2.1.10, 3.2.1.20, 3.2.1.48
   Sucrose + H2O -> D-Glucose + D-Fructose  (cytosol)
   Genes: WP_102227354.1

3. N-Acetyl-D-galactosamine 6-phosphate amidohydrolase, EC 3.5.1.25
   N-Acetyl-D-galactosamine 6-phosphate + H2O <-> D-Galactosamine 6-phosphate + Acetate  (cytosol)
   Genes: WP_102227334.1

4. Lactose 6-phosphate 6-phosphogalactohydrolase, EC 3.2.1.85
   H2O + Lactose-6-phosphate -> beta-D-Glucose + 6-Phospho-D-galactose  (cytosol)
   Genes: WP_102227312.1

5. D-Galactose 6-phosphate ketol-isomerase, EC 5.3.1.26
   6-Phospho-D-galactose <-> D-Tagatose 6-phosphate  (cytosol)
   Genes: WP_102227314.1 or WP_102227315.1

6. ATP:D-tagatose-6-phosphate 1-phosphotransferase, EC 2.7.1.11, 2.7.1.144, 2.7.1.56
   D-Tagatose 6-phosphate + ATP -> D-Tagatose 1,6-biphosphate + ADP + H+  (cytosol)
   Genes: WP_102227313.1 or WP_102228138.1 or WP_102227284.1

7. D-tagatose 1,6-bisphosphate D-glyceraldehyde-3-phosphate-lyase (glycerone-phosphate-forming), EC 4.1.2.40
   D-Tagatose 1,6-biphosphate <-> Glycerone-phosphate + Glyceraldehyde3-phosphate  (cytosol)
   Genes: WP_102227318.1

Genes: WP_102227313.1, WP_102228138.1, WP_102227284.1, WP_102227510.1, WP_102227318.1, WP_102227354.1, WP_102227314.1, WP_102227315.1, WP_102227334.1, WP_102227312.1

Subsystem: Galactose metabolism